A KEGG organism pathway
Organism: Limnohabitans sp. 103DPR2 (Prokaryotes > Bacteria > Betaproteobacteria > Limnohabitans)
Genes are placed on KEGG's reference pathway by orthology. The organism may not use every step.

## Reaction sequence 1 (genes listed for only part of it)
1. L-Tryptophan => L-Formylkynurenine. L-Tryptophan + Oxygen <=> L-Formylkynurenine (R00678, EC 1.13.11.11). Catalysed by tryptophan 2,3-dioxygenase: kynA (L103DPR2_00866).
2. L-Formylkynurenine => L-Kynurenine. L-Formylkynurenine + H2O <=> Formate + L-Kynurenine (R01959, EC 3.5.1.9). Catalysed by arylformamidase: kynB (L103DPR2_00868).
3. L-Kynurenine => 3-Hydroxy-L-kynurenine. Reaction R01960. No gene is listed for this step.
4. 3-Hydroxy-L-kynurenine => 3-Hydroxyanthranilate. 3-Hydroxy-L-kynurenine + H2O <=> 3-Hydroxyanthranilate + L-Alanine (R02668, EC 3.7.1.3). Catalysed by kynureninase: kynU (L103DPR2_00867).
5. 3-Hydroxyanthranilate => 2-Amino-3-carboxymuconate semialdehyde. Reaction R02665. No gene is listed for this step.
6. 2-Amino-3-carboxymuconate semialdehyde => 2-Aminomuconate semialdehyde. 2-Amino-3-carboxymuconate semialdehyde <=> 2-Aminomuconate semialdehyde + CO2 (R04323, EC 4.1.1.45). Catalysed by aminocarboxymuconate-semialdehyde decarboxylase: L103DPR2_00956.
7. 2-Aminomuconate semialdehyde => 2-Aminomuconate. Reaction R03889. No gene is listed for this step.

## Further reactions
- Indole-3-acetaldehyde => Indole-3-acetate. Indole-3-acetaldehyde + NAD+ + H2O <=> Indole-3-acetate + NADH + H+ (R02678, EC 1.2.1.3). Catalysed by aldehyde dehydrogenase (NAD+): puuC (L103DPR2_01550).
- (Indol-3-yl)acetamide => Indole-3-acetate. (Indol-3-yl)acetamide + H2O <=> Indole-3-acetate + Ammonia (R03096, EC 3.5.1.4). Catalysed by amidase: aam_1 (L103DPR2_01070), aam_2 (L103DPR2_01269).
- 3-Indoleacetonitrile => (Indol-3-yl)acetamide. (Indol-3-yl)acetamide <=> 3-Indoleacetonitrile + H2O (R04020, EC 4.2.1.84). Catalysed by nitrile hydratase subunit alpha: nhhA (L103DPR2_00216); nitrile hydratase subunit beta: L103DPR2_00217.
- L-Formylkynurenine => Formylanthranilate. L-Formylkynurenine + H2O <=> Formylanthranilate + L-Alanine (R03936, EC 3.7.1.3). Catalysed by kynureninase: kynU.
- Formylanthranilate => Anthranilate. Formylanthranilate + H2O <=> Formate + Anthranilate (R00988, EC 3.5.1.9). Catalysed by arylformamidase: kynB.
- L-Kynurenine => Anthranilate. L-Kynurenine + H2O <=> Anthranilate + L-Alanine (R00987, EC 3.7.1.3). Catalysed by kynureninase: kynU.
- 2-Oxoadipate => Glutaryl-CoA. 2-Oxoadipate + CoA + NAD+ <=> Glutaryl-CoA + CO2 + NADH + H+ (R01933, EC 1.2.1.-). Catalysed by dihydrolipoyl dehydrogenase: lpd (L103DPR2_01845), lpdA (L103DPR2_01851); 2-oxoglutarate dehydrogenase E2 component (dihydrolipoamide succinyltransferase): sucB (L103DPR2_01846).
- Glutaryl-CoA => Crotonoyl-CoA. Glutaryl-CoA + Electron-transferring flavoprotein <=> Crotonoyl-CoA + Reduced electron-transferring flavoprotein + CO2 (R02488, EC 1.3.8.6). Catalysed by glutaryl-CoA dehydrogenase: L103DPR2_01296.
- Crotonoyl-CoA => (S)-3-Hydroxybutanoyl-CoA. (S)-3-Hydroxybutanoyl-CoA <=> Crotonoyl-CoA + H2O (R03026, EC 4.2.1.17). Catalysed by enoyl-CoA hydratase: echA8_2 (L103DPR2_02586).
- Acetoacetyl-CoA => Acetyl-CoA. 2 Acetyl-CoA <=> CoA + Acetoacetyl-CoA (R00238, EC 2.3.1.9). Catalysed by acetyl-CoA C-acetyltransferase: thlA_1 (L103DPR2_00031), bktB_1 (L103DPR2_01475), thlA_2 (L103DPR2_01575), bktB_2 (L103DPR2_02293).
- 5-Hydroxy-N-formylkynurenine => 5-Hydroxykynurenine. 5-Hydroxy-N-formylkynurenine + H2O <=> 5-Hydroxykynurenine + Formate (R04911, EC 3.5.1.9). Catalysed by arylformamidase: kynB.
- 5-Hydroxyindoleacetaldehyde => 5-Hydroxyindoleacetate. 5-Hydroxyindoleacetaldehyde + NAD+ + H2O <=> 5-Hydroxyindoleacetate + H+ + NADH (R04903, EC 1.2.1.3). Catalysed by aldehyde dehydrogenase (NAD+): puuC.

The pathway described above: Tryptophan metabolism - Limnohabitans sp. 103DPR2
KEGG pathway lim00380
Class: Metabolism > Amino acid metabolism
